Amino sugar and nucleotide sugar metabolism in Peptoniphilus lacydonensis
Subsystem of 1673725.3 (emmamglass/ProbioticsAndWomensHealth), a genome-scale metabolic model of Peptoniphilus lacydonensis. It holds 8 reactions and 6 genes.
The model file names no subsystems; reactions are grouped by the subsystem or pathway that their identifiers have in BiGG, VMH, KEGG or MetaCyc, so a group may be only a fragment of its pathway.
Gene identifiers with a prefix, such as phar:NCTC13077_00557, appear to be sequence matches in KEGG and can belong to other species.

1. Phosphoglucosamine Mutase, EC 5.4.2.10
   D-Glucosamine phosphate <=> D-Glucosamine1-phosphate  (cytosol)
   Genes: phar:NCTC13077_00557

2. Glucosamine-1-Phosphate N-Acetyltransferase, EC 2.3.1.157
   Acetyl-CoA + D-Glucosamine1-phosphate => CoA + H+ + N-Acetyl-D-glucosamine1-phosphate  (cytosol)
   Genes: phar:NCTC13077_01218

3. Udp-N-Acetylglucosamine Diphosphorylase, EC 2.7.7.23
   N-Acetyl-D-glucosamine1-phosphate + UTP <=> PPi + UDP-N-acetylglucosamine  (cytosol)
   Genes: phar:NCTC13077_01218

4. UDP-N-acetyl-D-glucosamine 2-epimerase, EC 5.1.3.14
   UDP-N-acetylglucosamine <=> UDP-N-acetyl-D-mannosamine  (cytosol)
   Genes: phar:NCTC13077_00444

5. Phosphoenolpyruvate:Udp-N-Acetyl-D-Glucosamine 1-Carboxyvinyl-Transferase, EC 2.5.1.7
   UDP-N-acetylglucosamine + Phosphoenolpyruvate => UDP-N-acetylglucosamine enolpyruvate + Phosphate  (cytosol)
   Genes: phar:NCTC13077_01541

6. UDP-N-acetylmuramate:NADP+ oxidoreductase, EC 1.1.1.158, 1.3.1.98
   UDP-MurNAc + NADP <=> NADPH + H+ + UDP-N-acetylglucosamine enolpyruvate  (cytosol)
   Genes: phar:NCTC13077_00385

7. UDP-N-acetylmuramate:NADP+ oxidoreductase, EC 1.1.1.158, 1.3.1.98
   UDP-MurNAc + NAD <=> NADH + H+ + UDP-N-acetylglucosamine enolpyruvate  (cytosol)
   Genes: phar:NCTC13077_00385

8. chitobiose N-acetylglucosaminohydrolase, EC 3.2.1.52
   Chitobiose + H2O <=> 2 N-Acetyl-beta-D-glucosamine  (cytosol)
   Genes: aaxa:NCTC10138_00181